# Cardiolipin Biosynthesis CL(8:0/i-13:0/23:0/24:0) (SMP0378047)

Organism: Homo sapiens
Category: Metabolite Pathway / Metabolic

## Description
Cardiolipin (CL) is an important component of the inner mitochondrial membrane where it constitutes about 20% of the total lipid composition. It is essential for the optimal function of numerous enzymes that are involved in mitochondrial energy metabolism (Wikipedia). Cardiolipin biosynthesis occurs mainly in the mitochondria, but there also exists an alternative synthesis route for CDP-diacylglycerol that takes place in the endoplasmic reticulum. This second route may supplement this pathway. All membrane-localized enzymes are coloured dark green in the image. First, dihydroxyacetone phosphate (or glycerone phosphate) from glycolysis is used by the cytosolic enzyme glycerol-3-phosphate dehydrogenase [NAD(+)] to synthesize sn-glycerol 3-phosphate. Second, the mitochondrial outer membrane enzyme glycerol-3-phosphate acyltransferase esterifies an acyl-group to the sn-1 position of sn-glycerol 3-phosphate to form 1-acyl-sn-glycerol 3-phosphate (lysophosphatidic acid or LPA). Third, the enzyme 1-acyl-sn-glycerol-3-phosphate acyltransferase converts LPA into phosphatidic acid (PA or 1,2-diacyl-sn-glycerol 3-phosphate) by esterifying an acyl-group to the sn-2 position of the glycerol backbone. PA is then transferred to the inner mitochondrial membrane to continue cardiolipin synthesis. Fourth, magnesium-dependent phosphatidate cytidylyltransferase catalyzes the conversion of PA into CDP-diacylglycerol. Fifth, CDP-diacylglycerol--glycerol-3-phosphate 3-phosphatidyltransferase synthesizes phosphatidylglycerophosphate (PGP). Sixth, phosphatidylglycerophosphatase and protein-tyrosine phosphatase dephosphorylates PGP to form phosphatidylglycerol (PG). Last, cardiolipin synthase catalyzes the synthesis of cardiolipin by transferring a phosphatidyl group from a second CDP-diacylglycerol to PG. It requires a divalent metal cation cofactor.

## Proteins
Glycerol-3-phosphate dehydrogenase [NAD(+)], cytoplasmic (GPD1, P21695); 1-Acyl-sn-glycerol-3-phosphate acyltransferase epsilon (AGPAT5, Q9NUQ2); Phosphatidate cytidylyltransferase 2 (CDS2, O95674); CDP-diacylglycerol--glycerol-3-phosphate 3-phosphatidyltransferase, mitochondrial (PGS1, Q32NB8); Phosphatidylglycerophosphatase and protein-tyrosine phosphatase 1 (PTPMT1, Q8WUK0); Cardiolipin synthase (CRLS1, Q9UJA2); Glycerol-3-phosphate acyltransferase

## Genes in the diagram
GPAM

## Metabolites
Coenzyme A; Cytidine monophosphate; Cytidine triphosphate; Dihydroxyacetone phosphate; Glycerol 3-phosphate; Hydrogen Ion; Isotridecanoyl-CoA; LysoPA(8:0/0:0); NAD; NADH; Octanoyl-CoA; PA(8:0/i-13:0); PG(16:0/16:0); Phosphate; Pyrophosphate; Water

## Reactions among these elements
1. Dihydroxyacetone phosphate + NADH => Glycerol 3-phosphate + NAD; catalyst: Glycerol-3-phosphate dehydrogenase [NAD(+)], cytoplasmic (GPD1)
2. Octanoyl-CoA + Glycerol 3-phosphate => Coenzyme A + LysoPA(8:0/0:0); catalyst: Glycerol-3-phosphate acyltransferase (GPAM)
3. LysoPA(8:0/0:0) + Isotridecanoyl-CoA => Coenzyme A + PA(8:0/i-13:0); catalyst: 1-Acyl-sn-glycerol-3-phosphate acyltransferase epsilon

## References
PMID 16678169, PMID 21173190, PMID 22409430, PMID 16460752, PMID 24549054, PMID 7772607, PMID 14702039, PMID 17974005